895_or_mb1_mdr_rdr_dp_mb2_lib_bz_fix (JorgeAEP/JorgeEspejel_MasterThesis): Xylan Metabolism
Organism: an organism or community that the file does not name
4 reactions and 2 genes.
The model file names no subsystems; reactions are grouped by the subsystem or pathway that their identifiers have in BiGG, VMH, KEGG or MetaCyc, so a group may be only a fragment of its pathway.

- H2O + Xylan (4 backbone units, 1 glcur side chain) ⇌ D-Glucuronate + Xylotetraose in the cytosol. Alpha-glucuronidase, de-branching xylan, no gene assigned.
- 3 H2O + Xylotetraose ⇌ 4 D-Xylose in the cytosol. Exo-xylosidase, encoded by OKGECE_00611 or OKGECE_02704.
- 2 H2O + Xylotriose ⇌ 3 D-Xylose in the cytosol. Exo-xylosidase, encoded by OKGECE_00611 or OKGECE_02704.
- H2O + Xylobiose ⇌ 2 D-Xylose in the cytosol. Exo-xylosidase, encoded by OKGECE_00611 or OKGECE_02704.